Lactobacillus johnsonii strain BS15 (Tjmoutinho/Lactobacillus), a genome-scale metabolic model of Lactobacillus johnsonii: subsystems with one or two reactions
The model file names no subsystems; reactions are grouped by the subsystem or pathway that their identifiers have in BiGG, VMH, KEGG or MetaCyc, so a group may be only a fragment of its pathway.

1. trans-2-Methyl-5-isopropylhexa-2,5-dienal dehydrogenase, EC 1.2.1.-
   H2O + NAD + trans-2-Methyl-5-isopropylhexa-2,5-dienal <=> NADH + 2 H+ + trans-2-Methyl-5-isopropylhexa-2,5-dienoic acid  (cytosol)
   Genes: 33959_._180_._peg_._413
2. cis-2-Methyl-5-isopropylhexa-2,5-dienal dehydrogenase, EC 1.2.1.-
   H2O + NAD + cis-2-Methyl-5-isopropylhexa-2,5-dienal <=> NADH + 2 H+ + cis-2-Methyl-5-isopropylhexa-2,5-dienoic acid  (cytosol)
   Genes: 33959_._180_._peg_._413
Subsystem: Limonene and pinene degradation

1. S-ribosylhomocysteine lyase, EC 4.4.1.21
   S-Ribosylhomocysteine => Homocysteine + 4-5-dihydroxy-2-3-pentanedione  (cytosol)
   Genes: 33959_._180_._peg_._1000
Subsystem: S-adenosyl-L-methionine cycle I

1. ATP:D-fructose-6-phosphate 1-phosphotransferase, EC 2.7.1.11
   ATP + D-fructose-6-phosphate <=> ADP + H+ + D-fructose-1,6-bisphosphate  (cytosol)
   Genes: 33959_._180_._peg_._494 or (33959_._180_._peg_._1251 or 33959_._180_._peg_._1252)
2. D-fructose-1,6-bisphosphate D-glyceraldehyde-3-phosphate-lyase (glycerone-phosphate-forming), EC 4.1.2.13
   D-fructose-1,6-bisphosphate <=> Glycerone-phosphate + Glyceraldehyde3-phosphate  (cytosol)
   Genes: 33959_._180_._peg_._1862
Subsystem: Methane metabolism

1. acetyl-CoA:oxaloacetate C-acetyltransferase [(pro-S)-carboxymethyl-forming, ADP-phosphorylating], EC 2.3.3.8
   ATP + CoA + Citrate <=> ADP + Phosphate + Acetyl-CoA + Oxaloacetate  (cytosol)
   Genes: 33959_._180_._peg_._669
2. (S)-malate hydro-lyase (fumarate-forming), EC 4.2.1.2
   L-Malate <=> H2O + Fumarate  (cytosol)
   Genes: 33959_._180_._peg_._176
Subsystem: Citrate cycle (TCA cycle)

1. diphosphate phosphohydrolase, EC 3.6.1.1
   H2O + PPi => 2 Phosphate + H+  (cytosol)
   Genes: 33959_._180_._peg_._342
Subsystem: (aminomethyl)phosphonate degradation

1. N-Acetyl-beta-alanine amidohydrolase, EC 3.5.1.21
   H2O + N-Acetyl-beta-alanine <=> Acetate + beta-Alanine  (cytosol)
   Genes: 33959_._180_._peg_._1438
Subsystem: beta-Alanine metabolism

1. CTP:ethanolamine-phosphate cytidylyltransferase, EC 2.7.7.14
   CTP + Ciliatine <=> PPi + H+ + CMPciliatine  (cytosol)
   Genes: 33959_._180_._peg_._808
Subsystem: Phosphonate and phosphinate metabolism

1. galactarate hydro-lyase (5-dehydro-4-deoxy-D-glucarate-forming), EC 4.2.1.42
   D-Mucic acid => H2O + 5-Dehydro-4-deoxy-D-glucarate  (cytosol)
   Genes: 33959_._180_._peg_._533
2. rxn07493, EC 2.7.7.-, 2.7.7.69
   Phosphate + H+ + GDP-L-galactose <=> GDP + L-Galactose 1-phosphate  (cytosol)
   Genes: 33959_._180_._peg_._461
Subsystem: Ascorbate and aldarate metabolism

1. ATP:acetate phosphotransferase, EC 2.7.2.1, 2.7.2.15
   ATP + Acetate <=> ADP + Acetylphosphate  (cytosol)
   Genes: 33959_._180_._peg_._1818 or 33959_._180_._peg_._670
2. acetyl-CoA:phosphate acetyltransferase, EC 2.3.1.8
   Phosphate + Acetyl-CoA <=> CoA + Acetylphosphate  (cytosol)
   Genes: 33959_._180_._peg_._698
Subsystem: Taurine and hypotaurine metabolism

1. N-(D-1-carboxyethyl)-beta-alanine:NAD+ oxidoreductase (beta-alanine-forming), EC 1.5.1.26
   H2O + NAD + beta-Alanopine <=> NADH + Pyruvate + H+ + beta-Alanine  (cytosol)
   Genes: 33959_._180_._peg_._94
Subsystem: pyruvate fermentation to opines

1. acetaldehyde:NAD+ oxidoreductase (CoA-acetylating), EC 1.2.1.10
   NAD + CoA + Acetaldehyde <=> NADH + Acetyl-CoA + H+  (cytosol)
   Genes: 33959_._180_._peg_._938
2. L-phenylalanine carboxy-lyase (phenylethylamine-forming), EC 4.1.1.28, 4.1.1.53
   L-Phenylalanine + H+ => CO2 + Phenethylamine  (cytosol)
   Genes: 33959_._180_._peg_._251
Subsystem: Phenylalanine metabolism

1. Acetyl-CoA:acetyl-CoA C-acetyltransferase, EC 2.3.1.9
   2 Acetyl-CoA <=> CoA + Acetoacetyl-CoA  (cytosol)
   Genes: 33959_._180_._peg_._778 or 33959_._180_._peg_._778
2. primary_alcohol:NAD+ oxidoreductase, EC 1.1.1.1, 1.1.1.71
   NAD + 1-Alcohol <=> NADH + H+ + RCHO  (cytosol)
   Genes: 33959_._180_._peg_._938
Subsystem: Fatty Acid Degradation

1. L-Citrulline N5-carbamoyldihydrolase, EC 3.5.1.20
   H2O + 2 H+ + Citrulline <=> CO2 + NH3 + Ornithine  (cytosol)
   Genes: 33959_._180_._peg_._1364 or 33959_._180_._peg_._169 or 33959_._180_._peg_._402
Subsystem: L-proline biosynthesis II (from arginine)

1. UDP-N-acetyl-D-mannosamine:N-acetyl-beta-D-glucosaminyldiphosphoundecaprenol beta-1,4-N-acetylmannosaminyltransferase, EC 2.4.1.187
   UDP-N-acetyl-D-mannosamine + Undecaprenyl diphospho N-acetyl-glucosamine <=> UDP + N-Acetyl-beta-D-mannosaminyl-1,4-N-acetyl-D- glucosaminyldiphosphoundecaprenol  (cytosol)
   Genes: 33959_._180_._peg_._912
Subsystem: poly(ribitol phosphate) wall teichoic acid biosynthesis I (B. subtilis)

1. rxn07312, EC 2.1.1.41
   S-Adenosyl-L-methionine + Cycloartenol <=> S-Adenosyl-homocysteine + H+ + 24-Methylenecycloartanol  (cytosol)
   Genes: 33959_._180_._peg_._93
2. S-Adenosyl-L-methionine:zymosterol C-methyltransferase, EC 2.1.1.41
   S-Adenosyl-L-methionine + Zymosterol <=> S-Adenosyl-homocysteine + H+ + Fecosterol  (cytosol)
   Genes: 33959_._180_._peg_._93
Subsystem: Steroid biosynthesis

1. sucrose:sucrose 1'-beta-D-fructosyltransferase, EC 2.4.1.99
   2 Sucrose <=> D-Glucose + 1F-beta-D-Fructosylsucrose  (cytosol)
   Genes: 33959_._180_._peg_._909
Subsystem: fructan biosynthesis

1. glycerol transport in/out via diffusion reversible
   Glycerol [cytosol] <=> Glycerol [extracellular]
   Genes: 33959_._180_._peg_._1883
Subsystem: glycerol degradation I

1. ATP:3'-dephospho-CoA 5-triphosphoribosyltransferase, EC 2.4.2.52, 2.7.8.25
   ATP + Dephospho-CoA <=> Adenine + 2'-(5''-triphosphoribosyl)-3'-dephospho-CoA  (cytosol)
   Genes: 33959_._180_._peg_._646
Subsystem: citrate lyase activation

1. ATP:1D-myo-inositol-1,3,4,6-tetrakisphosphate 5-phosphotransferase, EC 2.7.1.140
   ATP + Inositol 1,3,4,6-tetrakisphosphate <=> ADP + Inositol 1,3,4,5,6-pentakisphosphate  (cytosol)
   Genes: 33959_._180_._peg_._1466
Subsystem: Inositol phosphate metabolism

1. rxn03762, EC 2.5.1.66
   L-Arginine + Glyceraldehyde3-phosphate <=> Phosphate + H+ + L-N2-(2-Carboxyethyl)arginine  (cytosol)
   Genes: 33959_._180_._peg_._1553
Subsystem: Clavulanic acid biosynthesis

1. ATP:riboflavin 5'-phosphotransferase, EC 2.7.1.26
   ATP + Riboflavin <=> ADP + FMN + H+  (cytosol)
   Genes: 33959_._180_._peg_._80 and 33959_._180_._peg_._80
2. ATP:FMN adenylyltransferase, EC 2.7.7.2
   ATP + FMN => PPi + FAD  (cytosol)
   Genes: 33959_._180_._peg_._80 and 33959_._180_._peg_._80
Subsystem: Riboflavin metabolism

1. Sedoheptulose 1,7-bisphosphate D-glyceraldehyde-3-phosphate-lyase, EC 4.1.2.-, 4.1.2.13
   Sedoheptulose 1,7-bisphosphate <=> Glycerone-phosphate + D-Erythrose4-phosphate  (cytosol)
   Genes: 33959_._180_._peg_._1862
2. D-fructose-6-phosphate D-erythrose-4-phosphate-lyase (adding phosphate; acetyl-phosphate-forming), EC 4.1.2.22
   Phosphate + D-fructose-6-phosphate => H2O + Acetylphosphate + D-Erythrose4-phosphate  (cytosol)
   Genes: 33959_._180_._peg_._1989
Subsystem: Carbon fixation in photosynthetic organisms

1. acetyl-CoA:acetoacetyl-CoA C-acetyltransferase (thioester-hydrolysing, carboxymethyl-forming), EC 2.3.3.10, 4.1.3.5
   H2O + Acetyl-CoA + Acetoacetyl-CoA => CoA + H+ + HMG-CoA  (cytosol)
   Genes: 33959_._180_._peg_._776
Subsystem: Synthesis and degradation of ketone bodies

1. rxn07261, EC 2.7.8.1
   CMP + 2 H+ + Plasmenylethanolamine <=> CDPethanolamine + 1-Alkenyl-2-acylglycerol  (cytosol)
   Genes: 33959_._180_._peg_._605
2. CDPethanolamine:1-alkyl-2-acylglycerol ethanolaminephosphotransferase, EC 2.7.8.1
   CDPethanolamine + 1-Alkyl-2-acylglycerol <=> CMP + 2 H+ + 1-Alkyl-2-acylglycerophosphoethanolamine  (cytosol)
   Genes: 33959_._180_._peg_._605
Subsystem: Ether lipid metabolism

1. UDP galactose:undecaprenyl-phosphate galactose phosphotransferase, EC 2.7.8.6
   UDP-galactose + Undecaprenylphosphate <=> UMP + alpha-D-Galactosyl-diphosphoundecaprenol  (cytosol)
   Genes: 33959_._180_._peg_._547
Subsystem: succinoglycan biosynthesis

1. rxn03921, EC 1.2.1.-
   H2O + NAD + 1-Hydroxy-2-naphthaldehyde <=> NADH + 2 H+ + 1-Hydroxy-2-naphthoate  (cytosol)
   Genes: 33959_._180_._peg_._413
2. 2-formylbenzoate:NAD+ oxidoreductase, EC 1.2.1.78
   H2O + NAD + o-Formylbenzoic acid <=> NADH + 2 H+ + Phthalate  (cytosol)
   Genes: 33959_._180_._peg_._413
Subsystem: Polycyclic aromatic hydrocarbon degradation

1. 6-Amino-2-oxohexanoate cyclation
   2-Oxo-6-aminocaproate => H2O + H+ + delta1-Piperideine-2-carboxylate  (cytosol)
Subsystem: Lysine degradation

1. trans-3-Chloro-2-propene-1-ol:NAD+ oxidoreductase, EC 1.1.1.1
   NAD + trans-3-Chloro-2-propene-1-ol <=> NADH + H+ + 3-Chloroallyl aldehyde  (cytosol)
   Genes: 33959_._180_._peg_._938
2. cis-3-Chloro-2-propene-1-ol:NAD+ oxidoreductase, EC 1.1.1.1
   NAD + cis-3-Chloro-2-propene-1-ol <=> NADH + H+ + cis-3-Chloroallyl aldehyde  (cytosol)
   Genes: 33959_._180_._peg_._938
Subsystem: Chloroalkane and chloroalkene degradation

1. S-Adenosyl-L-methionine:5,7,4'-trihydroxyflavone 4'-O-methyltransferase, EC 2.1.1.75
   S-Adenosyl-L-methionine + Apigenin <=> S-Adenosyl-homocysteine + H+ + Acacetin  (cytosol)
   Genes: 33959_._180_._peg_._61
Subsystem: Flavone and flavonol biosynthesis

1. (R)-Acetoin racemase, EC 5.1.2.4
   ACTN <=> (S)-Acetoin  (cytosol)
   Genes: 33959_._180_._peg_._2068
Subsystem: Butanoate metabolism

1. Farnesyl diphosphate:Isopentenyl diphosphate farnesyl cistransferase, EC 2.5.1.-
   Isopentenyldiphosphate + Farnesyldiphosphate => PPi + H+ + trans,trans,cis-Geranylgeranyl diphosphate  (cytosol)
   Genes: 33959_._180_._peg_._68
Subsystem: rubber biosynthesis

1. nitrite:NADP+ oxidoreductase, EC 1.7.1.2, 1.7.1.3
   H2O + NADP + Nitrite <=> NADPH + H+ + Nitrate  (cytosol)
   Genes: 33959_._180_._peg_._1765
Subsystem: Nitrogen metabolism

1. dimethylallyl-diphosphate:leachianone-G 2''-dimethylallyltransferase, EC 2.5.1.71
   DMAPP + Leachianone G <=> PPi + H+ + Sophoraflavanone G  (cytosol)
   Genes: 33959_._180_._peg_._784
Subsystem: sophoraflavanone G biosynthesis

1. rxn11040, EC 1.1.1.343, 1.1.1.44
   NAD + 6-Phospho-D-gluconate <=> NADH + CO2 + D-Ribulose5-phosphate  (cytosol)
   Genes: 33959_._180_._peg_._1278
Subsystem: heterolactic fermentation

1. F(1)-ATPase, EC 3.6.3.14, 7.1.2.2
   ADP [cytosol] + Phosphate [cytosol] + 4 H+ [extracellular] <=> H2O [cytosol] + ATP [cytosol] + 3 H+ [cytosol]
   Genes: 33959_._180_._peg_._638 and 33959_._180_._peg_._639 and 33959_._180_._peg_._640 and 33959_._180_._peg_._641
Subsystem: ATP biosynthesis

1. alanine racemase, EC 5.1.1.1
   L-Alanine <=> D-Alanine  (cytosol)
   Genes: 33959_._180_._peg_._1606 or 33959_._180_._peg_._1098
2. D-AlanineD-Alanine ligase (ADP-forming), EC 6.3.2.4
   ATP + 2 D-Alanine => ADP + Phosphate + H+ + Ala-Ala  (cytosol)
Subsystem: D-Alanine metabolism

1. CTP:3-deoxy-D-manno-octulosonate cytidylyltransferase, EC 2.7.7.38
   CTP + KDO => PPi + H+ + CMP-KDO  (cytosol)
   Genes: 33959_._180_._peg_._69
Subsystem: Lipopolysaccharide biosynthesis

1. D-lactate dehydrogenase, EC 1.1.-.-, 1.1.2.4, 1.1.5.-
   D-Lactate + Ubiquinone-8 => Pyruvate + Ubiquinol-8  (cytosol)
   Genes: 33959_._180_._peg_._1354
Subsystem: superpathway of methylglyoxal degradation

1. dihydronicotinamide adenine dinucleotide-coenzyme Q reductase, EC 1.6.5.2, 1.6.5.3, 1.6.5.9
   NADH + H+ + Ubiquinone-8 => NAD + Ubiquinol-8  (cytosol)
   Genes: 33959_._180_._peg_._1070 or 33959_._180_._peg_._257
Subsystem: aerobic respiration I (cytochrome c)

1. 2'-hydroxybiphenyl-2-sulfinate sulfohydrolase, EC 3.13.1.3
   H2O + 2'-Hydroxybiphenyl-2-sulfinate <=> Sulfite + 2-Biphenylol  (cytosol)
   Genes: 33959_._180_._peg_._1540
Subsystem: dibenzothiophene desulfurization

1. 3-Ketolactose galactohydrolase, EC 3.2.1.23
   H2O + 3-Ketolactose <=> beta-D-Glucose + 3-Keto-beta-D-galactose  (cytosol)
   Genes: 33959_._180_._peg_._1069 or 33959_._180_._peg_._1920 or 33959_._180_._peg_._1921 or 33959_._180_._peg_._1922
Subsystem: lactose degradation II

1. violaxanthin-neoxanthin isomerase (epoxide-opening), EC 5.3.99.9
   Violaxanthin <=> Neoxanthin  (cytosol)
   Genes: 33959_._180_._peg_._1490 or 33959_._180_._peg_._1681
2. violaxanthin-neoxanthin isomerase (epoxide-opening), EC 5.3.99.9
   9'-cis-Neoxanthin <=> 9-cis-Violaxanthin  (cytosol)
   Genes: 33959_._180_._peg_._1490 or 33959_._180_._peg_._1681
Subsystem: Carotenoid biosynthesis

1. (Z)-phenylacetaldehyde-oxime hydro-lyase, EC 4.99.1.7
   (Z)-Phenylacetaldehyde oxime <=> H2O + Benzyl cyanide  (cytosol)
   Genes: 33959_._180_._peg_._1606
Subsystem: Cyanoamino acid metabolism

1. geranylgeranyl-diphosphate:isopentenyl-diphosphate transtransferase, EC 2.5.1.81
   Isopentenyldiphosphate + Geranylgeranyl diphosphate => PPi + H+ + pendp  (cytosol)
   Genes: 33959_._180_._peg_._1731
Subsystem: ophiobolin F biosynthesis

1. Trichloroethanol:NAD+ oxidoreductase, EC 1.1.1.1
   NADH + H+ + Chloral hydrate <=> H2O + NAD + Trichloroethanol  (cytosol)
   Genes: 33959_._180_._peg_._938
Subsystem: Metabolism of xenobiotics by cytochrome P450

1. CMP-N-acetylneuraminate:alpha-N-acetylneuraminyl-2,3-beta-D-galactoside alpha-2,8-N-acetylneuraminyltransferase, EC 2.4.99.8
   CMP-N-acetylneuraminate + GM3 <=> CMP + H+ + GD3  (cytosol)
   Genes: 33959_._180_._peg_._2056
2. D-Galactosyl-N-acetyl-D-galactosaminyl-(N-acetylneuraminyl)-D- galactosyl-D-glucosylceramide galactohydrolase, EC 3.2.1.23
   H2O + GM1 <=> Galactose + GM2  (cytosol)
   Genes: 33959_._180_._peg_._1069 or 33959_._180_._peg_._1920 or 33959_._180_._peg_._1921 or 33959_._180_._peg_._1922
Subsystem: Glycosphingolipid biosynthesis - ganglio series

1. 4-Carboxymuconolactone carboxy-lyase, EC 4.1.1.44
   H+ + 4-Carboxymuconolactone => CO2 + 3-oxoadipate-enol-lactone  (cytosol)
   Genes: 33959_._180_._peg_._934 or 33959_._180_._peg_._935
2. 4-hydroxybenzoate,NADPH:oxygen oxidoreductase (1-hydroxylating, decarboxylating), EC 1.14.13.64
   H2O + NADP + CO2 + Quinol => NADPH + O2 + 2 H+ + 4-Hydroxybenzoate  (cytosol)
Subsystem: Benzoate degradation

1. rxn04658, EC 1.2.1.-
   NADPH + H+ + N2-Acetyl-L-aminoadipyl-delta-phosphate => NADP + Phosphate + N2-Acetyl-L-aminoadipate semialdehyde  (cytosol)
   Genes: 33959_._180_._peg_._413
Subsystem: L-lysine biosynthesis V

1. Glycerol:NAD+ oxidoreductase, EC 1.1.1.-, 1.1.1.1, 1.1.1.21
   NAD + Glycerol <=> NADH + H+ + D-Glyceraldehyde  (cytosol)
   Genes: 33959_._180_._peg_._938
Subsystem: Glycerolipid metabolism

1. 5'-deoxy-5-fluorocytidine aminohydrolase, EC 3.5.4.5
   H2O + H+ + 5'-Deoxy-5-fluorocytidine <=> NH3 + Doxifluridine  (cytosol)
   Genes: 33959_._180_._peg_._2053 or 33959_._180_._peg_._296
Subsystem: Drug metabolism - other enzymes

1. methyloxaloacetate carboxy-lyase (2-oxobutanoate-forming), EC 4.1.1.3
   CO2 + 2-Oxobutyrate <=> H+ + Methyloxaloacetate  (cytosol)
   Genes: 33959_._180_._peg_._309
Subsystem: C5-Branched dibasic acid metabolism

1. ATP:Sedoheptulose 7-phosphate 1-phosphotransferase, EC 2.7.1.11
   ATP + Sedoheptulose7-phosphate <=> ADP + H+ + Sedoheptulose 1,7-bisphosphate  (cytosol)
   Genes: 33959_._180_._peg_._494 or (33959_._180_._peg_._1251 or 33959_._180_._peg_._1252)
Subsystem: sedoheptulose bisphosphate bypass

1. hydroxypyruvate carboxy-lyase (glycolaldehyde-forming), EC 4.1.1.40
   H+ + Hydroxypyruvate <=> CO2 + Glycolaldehyde  (cytosol)
   Genes: 33959_._180_._peg_._934 or 33959_._180_._peg_._935
Subsystem: Glyoxylate and dicarboxylate metabolism

1. D-glucose-6-phosphate:NADP+ 1-oxidoreductase, EC 1.1.1.363, 1.1.1.49
   NADP + D-glucose-6-phosphate <=> NADPH + H+ + 6-phospho-D-glucono-1-5-lactone  (cytosol)
   Genes: 33959_._180_._peg_._1803 or 33959_._180_._peg_._1804
Subsystem: pentose phosphate pathway (oxidative branch) I

1. 7,8-dihydropteroate:L-glutamate ligase (ADP-forming), EC 6.3.2.12, 6.3.2.17
   ATP + L-Glutamate + Dihydropteroate => ADP + Phosphate + H+ + Dihydrofolate  (cytosol)
   Genes: 33959_._180_._peg_._617 and 33959_._180_._peg_._617
2. Tetrahydrofolate:L-glutamate gamma-ligase (ADP-forming), EC 6.3.2.17
   ATP + L-Glutamate + Tetrahydrofolate => ADP + Phosphate + H+ + THF-L-glutamate  (cytosol)
   Genes: 33959_._180_._peg_._617 and 33959_._180_._peg_._617
Subsystem: Folate biosynthesis

1. D-Arabinonate hydro-lyase, EC 4.2.1.5
   D-Arabinonate <=> H2O + 2-Dehydro-3-deoxy-D-xylonate  (cytosol)
   Genes: 33959_._180_._peg_._754
Subsystem: superpathway of pentose and pentitol degradation

1. 4-methyl-2-oxopentanoate:NAD+ oxidoreductase (CoA-mehtylpropanoylating), EC 1.2.1.25
   NAD + CoA + 4MOP => NADH + CO2 + Isovaleryl-CoA  (cytosol)
Subsystem: L-leucine degradation I

1. UDP-N-acetyl-D-glucosamine:undecaprenyl-phosphate N-acetyl-D-glucosamine phosphotransferase, EC 2.7.8.33
   UDP-N-acetylglucosamine + Undecaprenylphosphate => UMP + Undecaprenyl diphospho N-acetyl-glucosamine  (cytosol)
Subsystem: enterobacterial common antigen biosynthesis

1. 1,4-dihydroxy-2-naphthoate octaprenyltransferase, EC 2.5.1.74
   1-4-Dihydroxy-2-naphthoate + Farnesylfarnesylgeraniol => CO2 + PPi + 2-Demethylmenaquinol 8  (cytosol)
2. S-adenosylmethione:2-demthylmenaquinole methyltransferase (menaquinone 8), EC 2.1.1.163
   S-Adenosyl-L-methionine + 2-Demethylmenaquinol 8 => S-Adenosyl-homocysteine + H+ + Menaquinol 8  (cytosol)
Subsystem: superpathway of chorismate metabolism

1. (S)-3-methyl-2-oxopentanoate:NAD+ 2-oxidoreductase (CoA-methylbutanoylating), EC 1.2.1.-, 1.2.1.25
   NAD + CoA + 3MOP => NADH + CO2 + 2-Methylbutyryl-CoA  (cytosol)
Subsystem: L-isoleucine degradation I

1. S-adenosyl-L-methionine:N,N-dimethylglycine N-methyltransferase, EC 2.1.1.-, 2.1.1.157, 2.1.1.161
   S-Adenosyl-homocysteine + H+ + BET => S-Adenosyl-L-methionine + Dimethylglycine  (cytosol)
2. S-adenosyl-L-methionine:sarcosine N-methyltransferase, EC 2.1.1.-, 2.1.1.156, 2.1.1.157
   S-Adenosyl-homocysteine + H+ + Dimethylglycine => S-Adenosyl-L-methionine + Sarcosine  (cytosol)
Subsystem: glycine betaine biosynthesis IV (from glycine)

1. L-Isoleucine:NAD+ oxidoreductase(deaminating), EC 1.4.1.9
   H2O + NAD + L-Isoleucine => NADH + NH3 + H+ + 3MOP  (cytosol)
Subsystem: Valine, leucine and isoleucine biosynthesis

1. FabH, EC 2.3.1.180
   CoA + CO2 + Acetoacetyl-ACP => Acetyl-CoA + Malonyl-acyl-carrierprotein-  (cytosol)
Subsystem: Fatty acid biosynthesis

1. stearate-[acyl-carrier-protein] ligase, EC 6.2.1.20
   ATP + ocdca + ACP => PPi + AMP + 2 H+ + Octadecanoyl-ACP  (cytosol)
Subsystem: heptadecane biosynthesis